# Cardiolipin Biosynthesis CL(10:0/12:0/19:0/24:0) (SMP0176624, PW178316)

Organism: Homo sapiens
Category: Metabolic

## Description
Cardiolipin (CL) is an important component of the inner mitochondrial membrane where it constitutes about 20% of the total lipid composition. It is essential for the optimal function of numerous enzymes that are involved in mitochondrial energy metabolism (Wikipedia). Cardiolipin biosynthesis occurs mainly in the mitochondria, but there also exists an alternative synthesis route for CDP-diacylglycerol that takes place in the endoplasmic reticulum. This second route may supplement this pathway. All membrane-localized enzymes are coloured dark green in the image. First, dihydroxyacetone phosphate (or glycerone phosphate) from glycolysis is used by the cytosolic enzyme glycerol-3-phosphate dehydrogenase [NAD(+)] to synthesize sn-glycerol 3-phosphate. Second, the mitochondrial outer membrane enzyme glycerol-3-phosphate acyltransferase esterifies an acyl-group to the sn-1 position of sn-glycerol 3-phosphate to form 1-acyl-sn-glycerol 3-phosphate (lysophosphatidic acid or LPA). Third, the enzyme 1-acyl-sn-glycerol-3-phosphate acyltransferase converts LPA into phosphatidic acid (PA or 1,2-diacyl-sn-glycerol 3-phosphate) by esterifying an acyl-group to the sn-2 position of the glycerol backbone. PA is then transferred to the inner mitochondrial membrane to continue cardiolipin synthesis. Fourth, magnesium-dependent phosphatidate cytidylyltransferase catalyzes the conversion of PA into CDP-diacylglycerol. Fifth, CDP-diacylglycerol--glycerol-3-phosphate 3-phosphatidyltransferase synthesizes phosphatidylglycerophosphate (PGP). Sixth, phosphatidylglycerophosphatase and protein-tyrosine phosphatase dephosphorylates PGP to form phosphatidylglycerol (PG). Last, cardiolipin synthase catalyzes the synthesis of cardiolipin by transferring a phosphatidyl group from a second CDP-diacylglycerol to PG. It requires a divalent metal cation cofactor.

## References
PMID 16678169, PMID 21173190, PMID 22409430, PMID 16460752, PMID 24549054, PMID 7772607, PMID 14702039, PMID 17974005